AGORA2 Streptococcus mutans TCI 116: Sphingolipid metabolism
Organism: Streptococcus mutans TCI 116
3 reactions and 1 gene.

- N-Acetyl-D-galactosaminyl-1,4-beta-N-acetylneuraminyl-2,3-alpha-D- galactosyl-1,4-beta-D-glucosylceramide + H2O ⇌ N-acetylneuraminate + GA2 in the cytosol. N-Acetyl-D-galactosaminyl-(N-acetylneuraminyl)-D-galactosyl-D-glucosylceramide Hydrolase, encoded by K5W_RS0104370.
- beta-D-Galactosyl-1,4-beta-D-glucosylceramide + N-acetylneuraminate ⇌ alpha-N-acetylneuraminosyl-(2->3)-beta-D-galactosyl-(1->4)-beta-D-glucosylceramide(1-) + H2O in the cytosol. (N-Acetylneuraminyl)-D-galactosyl-D-glucosylceramide hydrolase, encoded by K5W_RS0104370.
- N-acetylneuraminosyl-D-galactosyl-N-acetyl-D-galactosaminyl-(N-acetylneuraminosyl)-D-galactosyl-D-glucosylceramide dianion + H2O → N-acetylneuraminate + ganglioside GM1 in the cytosol. Sialidase, Cytosol (Neu2), encoded by K5W_RS0104370.